Histidine metabolism in an organism or community that the file does not name
Subsystem of A_shahii (behzadk/ParaGEM), a genome-scale metabolic model of an organism or community that the file does not name. It holds 13 reactions and 11 genes.
The model file names no subsystems; reactions are grouped by the subsystem or pathway that their identifiers have in BiGG, VMH, KEGG or MetaCyc, so a group may be only a fragment of its pathway.

reaction | equation | compartment | EC | gene rule | PMID
Histidinol-phosphatase | H2O + L-Histidinol phosphate -> L-Histidinol + Phosphate | cytosol | 3.1.3.15 | CBK63147_1 or CBK65292_1 | -
Histidinol dehydrogenase | H2O + L-Histidinol + 2 NAD+ -> 3 H+ + L-Histidine + 2 NADH | cytosol | 1.1.1.23 | CBK65291_1 | -
Histidase r | L-Histidine -> Ammonium + Urocanate | cytosol | 4.3.1.3 | CBK63105_1 | -
Urocanase | H2O + Urocanate -> 4-Imidazolone-5-propanoate | cytosol | 4.2.1.49 | CBK63104_1 | -
Imidazolonepropionase | H2O + 4-Imidazolone-5-propanoate -> H+ + N-Formimidoyl-L-glutamate | cytosol | 3.5.2.7 | CBK63106_1 | -
N-Formyl-L-glutamate amidohydrolase | H2O + N-Formyl-L-glutamate -> Formate + L-Glutamate + 2 H+ | cytosol | 3.5.1.68 | - | -
Phosphoribosylpyrophosphate synthetase | ATP + Alpha-D-Ribose 5-phosphate <-> AMP + H+ + 5-Phospho-alpha-D-ribose 1-diphosphate | cytosol | 2.7.6.1 | CBK62906_1 | -
ATP phosphoribosyltransferase | ATP + 5-Phospho-alpha-D-ribose 1-diphosphate -> Diphosphate + 1-(5-Phosphoribosyl)-ATP | cytosol | 2.4.2.17 | CBK65290_1 | -
Phosphoribosyl-ATP pyrophosphatase | H2O + 1-(5-Phosphoribosyl)-ATP -> H+ + Diphosphate + 1-(5-Phosphoribosyl)-AMP | cytosol | 3.6.1.31 | CBK65296_1 | -
Phosphoribosyl-AMP cyclohydrolase | H2O + 1-(5-Phosphoribosyl)-AMP -> 1-(5-Phosphoribosyl)-5-[(5-phosphoribosylamino)methylideneamino]imidazole-4-carboxamide | cytosol | 3.5.4.19 | CBK65296_1 | -
1-(5-phosphoribosyl)-5-[(5-phosphoribosylamino)methylideneamino)imidazole-4-carboxamide isomerase | 1-(5-Phosphoribosyl)-5-[(5-phosphoribosylamino)methylideneamino]imidazole-4-carboxamide <-> 5-[(5-phospho-1-deoxyribulos-1-ylamino)methylideneamino]-1-(5-phosphoribosyl)imidazole-4-carboxamide | cytosol | 5.3.1.16 | CBK65294_1 | -
Imidazole-glycerol-3-phosphate synthase | L-Glutamine + 5-[(5-phospho-1-deoxyribulos-1-ylamino)methylideneamino]-1-(5-phosphoribosyl)imidazole-4-carboxamide -> 5-Amino-1-(5-Phospho-D-ribosyl)imidazole-4-carboxamide + D-erythro-1-(Imidazol-4-yl)glycerol 3-phosphate + L-Glutamate + H+ | cytosol | 4.1.3.- | CBK65295_1 | -
Imidazoleglycerol-phosphate dehydratase | D-erythro-1-(Imidazol-4-yl)glycerol 3-phosphate -> H2O + 3-(Imidazol-4-yl)-2-oxopropyl phosphate | cytosol | 4.2.1.19 | CBK65292_1 | -